# Tryptophan metabolism - Pantoea ananatis LMG 5342
KEGG pathway plf00380
Organism: Pantoea ananatis LMG 5342 (Prokaryotes > Bacteria > Enterobacteria > Pantoea)
Genes are placed on KEGG's reference pathway by orthology. The organism may not use every step.
Class: Metabolism > Amino acid metabolism

## Reactions
L-Tryptophan => Indole. L-Tryptophan + H2O <=> Indole + Pyruvate + Ammonia (R00673, EC 4.1.99.1). Catalysed by tryptophanase: tnaA (PANA5342_4311).
3-Hydroxyanthranilate => Cinnavalininate. 2 3-Hydroxyanthranilate + 4 Oxygen <=> Cinnavalininate + 2 Superoxide + 2 Hydrogen peroxide + 2 H+ (R02670, EC 1.11.1.21, 1.11.1.6). Catalysed by catalase: katA (PANA5342_2324), katE (PANA5342_2453); catalase-peroxidase: katG (PANA5342_3439).
Indolepyruvate => Indole-3-acetaldehyde. Indolepyruvate <=> Indole-3-acetaldehyde + CO2 (R01974, EC 4.1.1.74). Catalysed by indolepyruvate decarboxylase: ipdC (PANA5342_1305).
Indole-3-acetaldehyde => Indole-3-acetate. Indole-3-acetaldehyde + NAD+ + H2O <=> Indole-3-acetate + NADH + H+ (R02678, EC 1.2.1.3). Catalysed by aldehyde dehydrogenase (NAD+): aldH (PANA5342_1676), aldA3 (PANA5342_2244).
2-Oxoadipate => Glutaryl-CoA. 2-Oxoadipate + CoA + NAD+ <=> Glutaryl-CoA + CO2 + NADH + H+ (R01933, EC 1.2.1.-). Catalysed by dihydrolipoyl dehydrogenase: lpdA (PANA5342_3565); 2-oxoglutarate dehydrogenase E2 component (dihydrolipoamide succinyltransferase): sucB (PANA5342_3113).
Crotonoyl-CoA => (S)-3-Hydroxybutanoyl-CoA. (S)-3-Hydroxybutanoyl-CoA <=> Crotonoyl-CoA + H2O (R03026, EC 4.2.1.17). Catalysed by 3-hydroxyacyl-CoA dehydrogenase / enoyl-CoA hydratase / 3-hydroxybutyryl-CoA epimerase: fadJ (PANA5342_1361); 3-hydroxyacyl-CoA dehydrogenase / enoyl-CoA hydratase / 3-hydroxybutyryl-CoA epimerase / enoyl-CoA isomerase: fadB (PANA5342_4226).
(S)-3-Hydroxybutanoyl-CoA => Acetoacetyl-CoA. (S)-3-Hydroxybutanoyl-CoA + NAD+ <=> Acetoacetyl-CoA + NADH + H+ (R01975, EC 1.1.1.35). Catalysed by 3-hydroxyacyl-CoA dehydrogenase / enoyl-CoA hydratase / 3-hydroxybutyryl-CoA epimerase: fadJ; 3-hydroxyacyl-CoA dehydrogenase / enoyl-CoA hydratase / 3-hydroxybutyryl-CoA epimerase / enoyl-CoA isomerase: fadB.
5-Hydroxyindoleacetaldehyde => 5-Hydroxyindoleacetate. 5-Hydroxyindoleacetaldehyde + NAD+ + H2O <=> 5-Hydroxyindoleacetate + H+ + NADH (R04903, EC 1.2.1.3). Catalysed by aldehyde dehydrogenase (NAD+): aldH, aldA3.
